Glyoxylate and dicarboxylate metabolism in Mus musculus
Subsystem of iMM1415 (opencobra/m_model_collection), a genome-scale metabolic model of Mus musculus. It holds 9 reactions and 18 genes.
The model file names no subsystems; reactions are grouped by the subsystem or pathway that their identifiers have in BiGG, VMH, KEGG or MetaCyc, so a group may be only a fragment of its pathway.

1. Glycolate dehydrogenase (NADP), mitochondrial, EC 1.1.1.79
   Glyoxylate + Nicotinamide adenine dinucleotide phosphate - reduced + H+ → Nicotinamide adenine dinucleotide phosphate + Glycolate C2H3O3  (mitochondria)

2. (S)-2-hydroxy-acid oxidase, EC 1.1.3.15
   O2 + Glycolate C2H3O3 → Hydrogen peroxide + Glyoxylate  (glyoxysome)
   Genes: Hao2 or Hao1 or Hao2

3. Glyoxylate oxidase, peroxisomal, EC 1.2.3.5
   O2 + H2O + Glyoxylate → Oxalate + H+ + Hydrogen peroxide  (glyoxysome)
   Genes: Hao1 or Hao2 or Hao2

4. Hydroxypyruvate decarboxylase, EC 4.1.1.40
   H+ + Hydroxypyruvate → Glycolaldehyde + CO2  (cytosol)

5. D-Fructose 1-phosphate D-glyceraldehyde-3-phosphate-lyase, EC 4.1.2.19
   D-Xylulose 1-phosphate ⇌ Glycolaldehyde + Dihydroxyacetone phosphate  (cytosol)
   Genes: Aldoa or Aldob or Aldoa or Aldoc or Aldoa

6. Hydroxypyruvate decarboxylase, mitochondria, EC 4.1.1.40
   Hydroxypyruvate + H+ → Glycolaldehyde + CO2  (mitochondria)

7. Glycolaldehyde dehydrogenase, mitochondrial, EC 1.2.1.21
   Nicotinamide adenine dinucleotide + Glycolaldehyde + H2O → Nicotinamide adenine dinucleotide - reduced + 2 H+ + Glycolate C2H3O3  (mitochondria)
   Genes: Aldh6a1 or Aldh5a1 or Aldh4a1 or Aldh18a1 or Aldh2 or Aldh5a1 or Aldh1b1 or Aldh4a1

8. Hydroxypyruvate reductase (NADH)
   H+ + Nicotinamide adenine dinucleotide - reduced + Hydroxypyruvate → Nicotinamide adenine dinucleotide + (S)-Glycerate  (cytosol)
   Genes: Ldhc or Ldhd or Ldhb or 160287 or (Ldhb and Ldha) or Ldhal6b or Ldha or Ldhd or Ldhc

9. Ketohexokinase (D-xylulose)
   D-Xylulose + ATP C10H12N5O13P3 → H+ + ADP C10H12N5O10P2 + D-Xylulose 1-phosphate  (cytosol)
   Genes: Khk or Khk